One subsystem of Model Exported from COBRA Toolbox (emilpaulitz/PCM), a genome-scale metabolic model of Arabidopsis thaliana: 3 reactions and 4 genes.

1. (spontaneous)
   L-glutamic <=> H2O, water + H+, proton + (S)-1-pyrroline-5-carboxylate  (chloroplast)
   Rhea 28234, 28235; KEGG R03314; MetaNetX MNXR153703

2. L-arginine amidinohydrolase, EC 3.5.3.1
   H2O, water + L-Arginine <=> L-Ornithine + Urea  (chloroplast)
   Genes: ARGAH2
   Rhea 20569, 20570; KEGG R00551; MetaNetX MNXR95945
   Note: Imported from aragem model, gpr from Uniprot

3. L-ornithine:2-oxo-acid aminotransferase, EC 2.6.1.13
   alpha-Ketoglutarate, 2-Oxoglutarate + L-Ornithine + H+, proton <=> Glutamate + L-glutamic  (chloroplast)
   Genes: GRMZM2G119583_T02.CDS or GRMZM2G119583_T01.CDS or GRMZM2G005973_T01.CDS
   Rhea 25160, 25161; KEGG R00667; MetaNetX MNXR102220
   Note: Evidence and GPR from Uniprot or BRENDA

Subsystem: MetaCyc:L-Ndelta-acetylornithine biosynthesis